Pyruvate metabolism in Salmonella enterica subsp enterica serovar Enteritidis str 543463 42 20
Subsystem of AGORA2 Salmonella enterica subsp enterica serovar Enteritidis str 543463 42 20, a genome-scale metabolic model of Salmonella enterica subsp enterica serovar Enteritidis str 543463 42 20, version 2.01. It holds 23 reactions and 31 genes.

reaction | equation | compartment | EC | gene rule | PMID
AACGLYDH: aldehyde dehydrogenase (aminoacetaldehyde, nad[c]) | Aminoacetaldehyde + H2O + NAD+ <-> Glycine + 2 H+ + NADH | cytosol | 1.2.1.3 | SEEE4220_RS27995 | -
AKGS: 2-Oxogluterate synthase | CO2 + NADH + Succinyl-CoA -> 2-Oxoglutarate + CoA + NAD+ | cytosol | 1.2.4.2, 1.8.1.4, 2.3.1.61 | SEEE4220_RS38945 or SEEE4220_RS38950 | -
ALCD19: alcohol dehydrogenase (glycerol) | D-Glyceraldehyde + H+ + NADH <-> Glycerol + NAD+ | cytosol | 1.1.1.1 | SEEE4220_RS30595 or SEEE4220_RS29465 | -
D_LACD: D-Lactate dehydrogenase irreversible | 2 Ferricytochrome c + D-lactate -> 2 Ferrocytochrome C + 2 H+ + Pyruvate | cytosol | 1.1.2.4, 1.1.2.5 | SEEE4220_RS39000 or SEEE4220_RS39355 | -
LDH_D: D-Lactate Dehydrogenase | D-lactate + NAD+ <-> H+ + NADH + Pyruvate | cytosol | 1.1.1.28 | SEEE4220_RS39000 or SEEE4220_RS39355 | -
PFL: pyruvate formate lyase | CoA + Pyruvate -> Acetyl-CoA + Formate | cytosol | 2.3.1.54 | (SEEE4220_RS44620 or SEEE4220_RS26160 or SEEE4220_RS41150 or SEEE4220_RS34615) or (SEEE4220_RS41155 or SEEE4220_RS34610 or SEEE4220_RS44610) | -
ACALD: acetaldehyde dehydrogenase (acetylating) | Acetaldehyde + CoA + NAD+ <-> Acetyl-CoA + H+ + NADH | cytosol | 1.2.1.10 | SEEE4220_RS33505 | -
ACCOACL: Acetyl-CoA:carbon-dioxide ligase (ADP-forming) | Acetyl-CoA + Carboxybiotin-carboxyl-carrier protein -> Holocarboxylase (biotin covalent bound to Lys residue of apoC) + Malonyl-CoA | cytosol | 6.4.1.2 | SEEE4220_RS46630 and SEEE4220_RS45455 | -
POR4: Pyruvate-flavodoxin oxidoreductase (EC 1.2.7.-) | Acetyl-CoA + CO2 + Reduced ferredoxin <-> CoA + Oxidized ferredoxin + H+ + Pyruvate | cytosol | 1.2.7.1 | SEEE4220_RS39015 | -
POX: pyruvate oxidase | H2O + Pyruvate + Ubiquinone-8 -> Acetate + CO2 + Ubiquinol-8 | cytosol | 1.2.2.2 | SEEE4220_RS28890 | -
ACKr: acetate kinase | Acetate + ATP <-> Acetyl phosphate + ADP | cytosol | 2.7.2.1 | SEEE4220_RS43155 or SEEE4220_RS26165 | -
ACYP_2: acylphosphatase (2) | Acetyl phosphate + H2O -> Acetate + H+ + phosphate | cytosol | 3.6.1.7 | SEEE4220_RS28455 | -
PTAr: phosphotransacetylase | Acetyl-CoA + phosphate <-> Acetyl phosphate + CoA | cytosol | 2.3.1.8 | SEEE4220_RS43150 | -
PYRDC: pyruvate decarboxylase | H+ + Pyruvate -> Acetaldehyde + CO2 | cytosol | 4.1.1.1 | SEEE4220_RS47295 | -
LCADi: Lactaldehyde Dehydrogenase | H2O + (S)-lactaldehyde + NAD+ -> 2 H+ + L-lactate + NADH | cytosol | 1.2.1.22 | SEEE4220_RS33805 or SEEE4220_RS27015 | -
L_LACD: L-Lactate dehydrogenase, irreversible | 2 Ferricytochrome c + L-lactate -> 2 Ferrocytochrome C + 2 H+ + Pyruvate | cytosol | - | SEEE4220_RS35585 | -
L_LACD2: L-Lactate dehydrogenase (ubiquinone) | L-lactate + Ubiquinone-8 -> Pyruvate + Ubiquinol-8 | cytosol | 1.1.2.3 | SEEE4220_RS35585 | -
L_LACD3: L-Lactate dehydrogenase (menaquinone) | L-lactate + Menaquinone 8 -> Menaquinol 8 + Pyruvate | cytosol | 1.1.2.3 | SEEE4220_RS35585 | -
LDH_D2: D-lactate dehydrogenase | D-lactate + Ubiquinone-8 -> Pyruvate + Ubiquinol-8 | cytosol | 1.1.2.4 | SEEE4220_RS39355 or SEEE4220_RS39000 | -
ME2: Malic Enzyme (NADP) | L-malate + NADP+ -> CO2 + NADPH + Pyruvate | cytosol | 1.1.1.40 | SEEE4220_RS33545 | -
MGSA: Methylglyoxal Synthase | Dihydroxyacetone phosphate -> methylglyoxal + phosphate | cytosol | 4.2.3.3 | SEEE4220_RS28490 | -
LGTHL: Lactoylglutathione Lyase | Reduced glutathione + methylglyoxal -> (R)-S-lactoylglutathionate(1-) | cytosol | 4.4.1.5 | SEEE4220_RS44000 | -
PPCr: phosphoenolpyruvate carboxylase, reversible | H+ + Oxaloacetate + phosphate <-> CO2 + H2O + Phosphoenolpyruvate | cytosol | 4.1.1.31 | SEEE4220_RS34590 | -

Genes: SEEE4220_RS27995, SEEE4220_RS33505, SEEE4220_RS46630, SEEE4220_RS45455, SEEE4220_RS43155, SEEE4220_RS26165, SEEE4220_RS28455, SEEE4220_RS38945, SEEE4220_RS38950, SEEE4220_RS30595, SEEE4220_RS29465, SEEE4220_RS39000, SEEE4220_RS39355, SEEE4220_RS33805, SEEE4220_RS27015, SEEE4220_RS44000, SEEE4220_RS35585, SEEE4220_RS33545, SEEE4220_RS28490, SEEE4220_RS44620, SEEE4220_RS26160, SEEE4220_RS41150, SEEE4220_RS34615, SEEE4220_RS41155, SEEE4220_RS34610, SEEE4220_RS44610, SEEE4220_RS39015, SEEE4220_RS28890, SEEE4220_RS34590, SEEE4220_RS43150, SEEE4220_RS47295